Cardiolipin Biosynthesis CL(13:0/i-15:0/i-19:0/24:0) (SMP0197975)

Organism: Homo sapiens
Category: Metabolic

Summary:
Cardiolipin (CL) is an important component of the inner mitochondrial membrane where it constitutes about 20% of the total lipid composition. It is essential for the optimal function of numerous enzymes that are involved in mitochondrial energy metabolism (Wikipedia). Cardiolipin biosynthesis occurs mainly in the mitochondria, but there also exists an alternative synthesis route for CDP-diacylglycerol that takes place in the endoplasmic reticulum. This second route may supplement this pathway. All membrane-localized enzymes are coloured dark green in the image. First, dihydroxyacetone phosphate (or glycerone phosphate) from glycolysis is used by the cytosolic enzyme glycerol-3-phosphate dehydrogenase [NAD(+)] to synthesize sn-glycerol 3-phosphate. Second, the mitochondrial outer membrane enzyme glycerol-3-phosphate acyltransferase esterifies an acyl-group to the sn-1 position of sn-glycerol 3-phosphate to form 1-acyl-sn-glycerol 3-phosphate (lysophosphatidic acid or LPA). Third, the enzyme 1-acyl-sn-glycerol-3-phosphate acyltransferase converts LPA into phosphatidic acid (PA or 1,2-diacyl-sn-glycerol 3-phosphate) by esterifying an acyl-group to the sn-2 position of the glycerol backbone. PA is then transferred to the inner mitochondrial membrane to continue cardiolipin synthesis. Fourth, magnesium-dependent phosphatidate cytidylyltransferase catalyzes the conversion of PA into CDP-diacylglycerol. Fifth, CDP-diacylglycerol--glycerol-3-phosphate 3-phosphatidyltransferase synthesizes phosphatidylglycerophosphate (PGP). Sixth, phosphatidylglycerophosphatase and protein-tyrosine phosphatase dephosphorylates PGP to form phosphatidylglycerol (PG). Last, cardiolipin synthase catalyzes the synthesis of cardiolipin by transferring a phosphatidyl group from a second CDP-diacylglycerol to PG. It requires a divalent metal cation cofactor.

References:
PMID 16678169, PMID 21173190, PMID 22409430, PMID 18238778, PMID 16460752, PMID 24549054, PMID 7772607, PMID 14702039, PMID 17974005